One subsystem of 1095685.4 (emmamglass/PATHGENN), a genome-scale metabolic model of Neisseria meningitidis M7124: 10 reactions and 13 genes.
The model file names no subsystems; reactions are grouped by the subsystem or pathway that their identifiers have in BiGG, VMH, KEGG or MetaCyc, so a group may be only a fragment of its pathway.
Gene identifiers with a prefix, such as nme:NMB1581, appear to be sequence matches in KEGG and can belong to other species.

1. Histidinol dehydrogenase, EC 1.1.1.23
   L-Histidinol + NAD ⇌ NADH + H+ + L-Histidinal  (cytosol)
   Genes: nme:NMB1581

2. Histidinal dehydrogenase, EC 1.1.1.23
   L-Histidinal + H2O + NAD ⇌ L-Histidine + NADH + 2 H+  (cytosol)
   Genes: nme:NMB1581

3. Phosphoribosyladenosine Triphosphate:Pyrophosphate Phosphoribosyltransferase, EC 2.4.2.17
   ATP + PRPP → PPi + H+ + Phosphoribosyl-ATP  (cytosol)
   Genes: nmp:NMBB_0919 or nme:NMB1579

4. Phosphoribosyl-Atp Pyrophosphatase, EC 3.6.1.31
   Phosphoribosyl-ATP + H2O → PPi + 2 H+ + Phosphoribosyl-AMP  (cytosol)
   Genes: vff:VITFI_CDS0187 or nla:NLA_16300

5. 1-(5-phospho-D-ribosyl)-AMP 1,6-hydrolase, EC 3.5.4.19
   Phosphoribosyl-AMP + H2O ⇌ phosphoribosylformiminoaicar-phosphate  (cytosol)
   Genes: nmd:NMBG2136_0566 or vff:VITFI_CDS0187

6. 1-(5-Phosphoribosyl)-5-[(5-Phosphoribosylamino)Methylideneamino]Imidazole-4-Carboxamide Ketol-Isomerase, EC 5.3.1.16
   phosphoribosylformiminoaicar-phosphate ⇌ phosphoribulosylformimino-AICAR-phosphate  (cytosol)
   Genes: nmd:NMBG2136_0568

7. GLUTAMIDOTRANS-RXN, EC 2.4.2.-, 4.1.3.-, 4.3.2.10
   L-Glutamine + phosphoribulosylformimino-AICAR-phosphate → L-Glutamate + D-erythro-imidazol-glycerol-phosphate + AICAR + H+  (cytosol)
   Genes: nmn:NMCC_0576 or rsy:RSUY_05230 or nmq:NMBM04240196_1536

8. 5-Amino-2-oxopentanoate:2-oxoglutarate aminotransferase, EC 2.6.1.9
   L-Glutamate + imidazole acetol-phosphate ⇌ L-histidinol-phosphate + 2-Oxoglutarate  (cytosol)
   Genes: nmp:NMBB_1812

9. D-erythro-1-(Imidazol-4-yl)glycerol 3-phosphate hydro-lyase, EC 4.2.1.19
   D-erythro-imidazol-glycerol-phosphate → imidazole acetol-phosphate + H2O  (cytosol)
   Genes: nmp:NMBB_1813

10. N-Methylhistamine:Oxygen Oxidoreductase (Deaminating) (Copper-Containing), EC 1.4.3.4
   3-Methylhistamine + H2O + O2 → Methylimidazoleacetaldehyde + NH3 + H2O2  (cytosol)
   Genes: bgz:XH91_30775

Genes: nmn:NMCC_0576, rsy:RSUY_05230, nmq:NMBM04240196_1536, nmp:NMBB_1813, nmd:NMBG2136_0566, vff:VITFI_CDS0187, nmd:NMBG2136_0568, nme:NMB1581, nla:NLA_16300, nmp:NMBB_0919, nme:NMB1579, bgz:XH91_30775, nmp:NMBB_1812

Subsystem: Histidine metabolism